blankName (saracardoso/Metabolic_Models): Carnitine shuttle (peroxisomal)
Organism: Homo sapiens
8 reactions and 7 genes.

1. MAR03027
   L-carnitine [cytosol] + malonyl-carnitin [peroxisome] → L-carnitine [peroxisome] + malonyl-carnitin [cytosol]
   Evidence: PMID 14598172, 18406340, 6361812, 8132483, 1735445, 1988962, 2351134, 2355017, 7892212 Closed in the default model.

2. MAR03029
   L-carnitine [cytosol] + O-acetylcarnitine [peroxisome] ⇌ L-carnitine [peroxisome] + O-acetylcarnitine [cytosol]
   Genes: CRAT
   Evidence: PMID 14598172, 1735445, 18406340, 1988962, 2351134, 2355017, 6361812, 7892212, 8132483

3. MAR03030, EC 2.3.1.7
   CoA + O-acetylcarnitine ⇌ acetyl-CoA + L-carnitine  (peroxisome)
   Genes: CRAT
   Evidence: PMID 2351134, 12562770, 14598172, 2351134, 6361812, 8132483

4. MAR03035
   L-carnitine [cytosol] + O-propanoylcarnitine [peroxisome] ⇌ L-carnitine [peroxisome] + O-propanoylcarnitine [cytosol]
   Genes: SLC25A20 or SLC25A29

5. MAR03037, EC 2.3.1.137
   CoA + O-propanoylcarnitine ⇌ L-carnitine + propanoyl-CoA  (peroxisome)
   Genes: CRAT
   Evidence: PMID 2351134, 12562770

6. MAR03028, EC 2.3.1.21
   CoA + malonyl-carnitin → L-carnitine + malonyl-CoA  (peroxisome)
   Genes: CPT1A or CPT1C or CPT1B
   Evidence: PMID 1735445, 1988962, 2355017, 6361812, 7892212 Closed in the default model.

7. MAR03033
   L-carnitine [cytosol] + L-octanoylcarnitine [peroxisome] → L-carnitine [peroxisome] + L-octanoylcarnitine [cytosol]
   Genes: SLC25A20 or SLC25A29
   Evidence: PMID 14598172, 18406340, 6361812, 8132483, 1735445, 1988962, 2351134, 2355017, 7892212 Closed in the default model.

8. MAR03034, EC 2.3.1.137
   CoA + L-octanoylcarnitine → L-carnitine + octanoyl-CoA  (peroxisome)
   Genes: CROT
   Evidence: PMID 1735445, 1988962, 2355017, 6361812, 7892212 Closed in the default model.

Genes: CPT1A, CPT1C, CPT1B, CRAT, SLC25A20, SLC25A29, CROT